iSBO_1134 (pascalaldo/bigg_models_data): tRNA charging
Organism: an organism or community that the file does not name
22 reactions and 23 genes.
The model file names no subsystems; reactions are grouped by the subsystem or pathway that their identifiers have in BiGG, VMH, KEGG or MetaCyc, so a group may be only a fragment of its pathway.

- L-Alanine + ATP + tRNA(Ala) -> L-Alanyl-tRNA(Ala) + AMP + Diphosphate in the cytosol. Alanyl-tRNA synthetase (EC 6.1.1.7), encoded by SBO_2821.
- L-Arginine + ATP + tRNA(Arg) -> AMP + L-Arginyl-tRNA(Arg) + Diphosphate in the cytosol. Arginyl-tRNA synthetase (EC 6.1.1.19), encoded by SBO_1124.
- L-Asparagine + ATP + tRNA(Asn) -> AMP + L-Asparaginyl-tRNA(Asn) + Diphosphate in the cytosol. Asparaginyl-tRNA synthetase (EC 6.1.1.22), encoded by SBO_2221.
- L-Aspartate + ATP + tRNA(Asp) -> AMP + L-Aspartyl-tRNA(Asp) + Diphosphate in the cytosol. Aspartyl-tRNA synthetase (EC 6.1.1.12, 6.1.1.23), encoded by SBO_1189.
- ATP + L-Cysteine + tRNA(Cys) -> AMP + L-Cysteinyl-tRNA(Cys) + Diphosphate in the cytosol. Cysteinyl-tRNA synthetase (EC 6.1.1.15, 6.1.1.16), encoded by SBO_0417.
- ATP + L-Glutamine + tRNA(Gln) -> AMP + L-Glutaminyl-tRNA(Gln) + Diphosphate in the cytosol. Glutaminyl-tRNA synthetase (EC 6.1.1.18), encoded by SBO_0542.
- ATP + Glycine + tRNA(Gly) -> AMP + Glycyl-tRNA(Gly) + Diphosphate in the cytosol. Glycyl-tRNA synthetase (EC 6.1.1.14), encoded by SBO_3564 and SBO_3565.
- ATP + L-Histidine + tRNA(His) -> AMP + L-Histidyl-tRNA(His) + Diphosphate in the cytosol. Histidyl-tRNA synthetase (EC 6.1.1.21), encoded by SBO_2538.
- ATP + L-Isoleucine + tRNA(Ile) -> AMP + L-Isoleucyl-tRNA(Ile) + Diphosphate in the cytosol. Isoleucyl-tRNA synthetase (EC 6.1.1.5), encoded by SBO_0025.
- ATP + L-Leucine + tRNA(Leu) -> AMP + L-Leucyl-tRNA(Leu) + Diphosphate in the cytosol. Leucyl-tRNA synthetase (EC 6.1.1.4), encoded by SBO_0506.
- ATP + L-Lysine + tRNA(Lys) -> AMP + L-Lysine-tRNA (Lys) + Diphosphate in the cytosol. Lysyl-tRNA synthetase (EC 6.1.1.6), encoded by SBO_3102.
- ATP + L-Methionine + tRNA(Met) -> AMP + L-Methionyl-tRNA (Met) + Diphosphate in the cytosol. Methionyl-tRNA synthetase (EC 6.1.1.10), encoded by SBO_0929.
- 10-Formyltetrahydrofolate + L-Methionyl-tRNA (Met) -> N-Formylmethionyl-tRNA + H+ + 5,6,7,8-Tetrahydrofolate in the cytosol. Methionyl-tRNA formyltransferase (EC 2.1.2.9), encoded by SBO_3281.
- ATP + L-Phenylalanine + tRNA(Phe) -> AMP + L-Phenylalanyl-tRNA(Phe) + Diphosphate in the cytosol. Phenylalanyl-tRNA synthetase (EC 6.1.1.20), encoded by SBO_1380 and SBO_1379.
- ATP + L-Proline + tRNA(Pro) -> AMP + Diphosphate + L-Prolyl-tRNA(Pro) in the cytosol. Prolyl-tRNA synthetase (EC 6.1.1.15), encoded by SBO_0183.
- ATP + L-Serine + tRNA(Ser) -> AMP + Diphosphate + L-Seryl-tRNA(Ser) in the cytosol. Seryl-tRNA synthetase (EC 6.1.1.11), encoded by SBO_0826.
- ATP + L-Serine + tRNA(SeCys) -> AMP + Diphosphate + L-Seryl-tRNA(Sec) in the cytosol. Seryl-tRNA synthetase (selenocystein) (EC 6.1.1.11), encoded by SBO_0826.
- Selenophosphate + L-Seryl-tRNA(Sec) -> H+ + Phosphate + L-Selenocysteinyl-tRNA(Sec) in the cytosol. selenocysteine synthase (EC 2.9.1.1), encoded by SBO_3591.
- ATP + L-Threonine + tRNA(Thr) -> AMP + Diphosphate + L-Threonyl-tRNA(Thr) in the cytosol. Threonyl-tRNA synthetase (EC 6.1.1.3), encoded by SBO_1375.
- ATP + tRNA(Trp) + L-Tryptophan -> AMP + Diphosphate + L-Tryptophanyl-tRNA(Trp) in the cytosol. Tryptophanyl-tRNA synthetase (EC 6.1.1.2), encoded by SBO_3371.
- ATP + tRNA(Tyr) + L-Tyrosine -> AMP + Diphosphate + L-Tyrosyl-tRNA(Tyr) in the cytosol. tyrosyl-tRNA synthetase (EC 6.1.1.1), encoded by SBO_1497.
- ATP + tRNA(Val) + L-Valine -> AMP + Diphosphate + L-Valyl-tRNA(Val) in the cytosol. Valyl-tRNA synthetase (EC 6.1.1.9), encoded by SBO_4182.